Valine, leucine and isoleucine degradation in Sphingopyxis alaskensis RB2256
Subsystem of KBase model GCF_000013985.1, a genome-scale metabolic model of Sphingopyxis alaskensis RB2256. It holds 26 reactions and 37 genes.
The model file names no subsystems; reactions are grouped by the subsystem or pathway that their identifiers have in BiGG, VMH, KEGG or MetaCyc, so a group may be only a fragment of its pathway.

- ATP + Propionyl-CoA + H2CO3 -> ADP + Phosphate + H+ + D-methylmalonyl-CoA in the cytosol. Propanoyl-CoA:carbon-dioxide ligase (ADP-forming) (EC 6.4.1.3), encoded by SALA_RS06165.
- L-methylmalonyl-CoA <-> D-methylmalonyl-CoA in the cytosol. Methylmalonyl-CoA epimerase (EC 5.1.99.1), encoded by SALA_RS06150.
- NAD + 2-methyl-3-hydroxy-butyryl-CoA <-> NADH + H+ + 2-Methylacetoacetyl-CoA in the cytosol. (2S,3S)-3-hydroxy-2-methylbutanoyl-CoA:NAD+ oxidoreductase (EC 1.1.1.178, 1.1.1.35), encoded by SALA_RS15705 and SALA_RS04460 and SALA_RS15600.
- Acetyl-CoA + Propionyl-CoA <-> CoA + 2-Methylacetoacetyl-CoA in the cytosol. acetyl-CoA:propanoyl-CoA 2-C-acetyltransferase (EC 2.3.1.16, 2.3.1.9), encoded by SALA_RS11005 and SALA_RS16030 and SALA_RS05065 and SALA_RS03925 and SALA_RS00575 and SALA_RS06275 and SALA_RS08325.
- Dihydrolipoamide + Isobutyryl-CoA <-> CoA + S-(2-Methylpropionyl)-dihydrolipoamide in the cytosol. 2-methylpropanoyl-CoA:enzyme N6-(dihydrolipoyl)lysine S-(2-methylpropanoyl)transferase (EC 2.3.1.168), encoded by SALA_RS06730.
- Lipoamide + 2-Methyl-1-hydroxypropyl-TPP <-> TPP + S-(2-Methylpropionyl)-dihydrolipoamide in the cytosol. rxn07431 (EC 1.2.4.4), encoded by SALA_RS15070 and SALA_RS06740 and SALA_RS06735.
- TPP + H+ + 3MOP -> CO2 + 2-Methyl-1-hydroxybutyl-TPP in the cytosol. rxn07434 (EC 1.2.4.4), encoded by SALA_RS15070 and SALA_RS06740 and SALA_RS06735.
- Lipoamide + 2-Methyl-1-hydroxybutyl-TPP <-> TPP + S-(2-Methylbutanoyl)-dihydrolipoamide-E in the cytosol. rxn07435 (EC 1.2.4.4), encoded by SALA_RS06740 and SALA_RS15070 and SALA_RS06735.
- Lipoamide + 3-Methyl-1-hydroxybutyl-TPP <-> TPP + S-(3-Methylbutanoyl)-dihydrolipoamide-E in the cytosol. rxn07433 (EC 1.2.4.4), encoded by SALA_RS15070 and SALA_RS06740 and SALA_RS06735.
- TPP + H+ + 3-Methyl-2-oxobutanoate -> CO2 + 2-Methyl-1-hydroxypropyl-TPP in the cytosol. rxn07430 (EC 1.2.4.4), encoded by SALA_RS06740 and SALA_RS15070 and SALA_RS06735.
- TPP + H+ + 4MOP -> CO2 + 3-Methyl-1-hydroxybutyl-TPP in the cytosol. rxn07432 (EC 1.2.4.4), encoded by SALA_RS06740 and SALA_RS15070 and SALA_RS06735.
- Dihydrolipoamide + Isovaleryl-CoA <-> CoA + S-(3-Methylbutanoyl)-dihydrolipoamide-E in the cytosol. 3-methylbutanoyl-CoA:enzyme N6-(dihydrolipoyl)lysine S-(3-methylbutanoyl)transferase (EC 2.3.1.168), encoded by SALA_RS06730.
- Dihydrolipoamide + 2-Methylbutyryl-CoA <-> CoA + S-(2-Methylbutanoyl)-dihydrolipoamide-E in the cytosol. (S)-2-methylbutanoyl-CoA:enzyme N6-(dihydrolipoyl)lysine S-(2-methylbutanoyl)transferase (EC 2.3.1.168), encoded by SALA_RS06730.
- 2-Oxoglutarate + L-Isoleucine <-> L-Glutamate + 3MOP in the cytosol. L-Isoleucine:2-oxoglutarate aminotransferase (EC 2.6.1.42), encoded by SALA_RS00250.
- 2-Oxoglutarate + L-Valine <-> L-Glutamate + 3-Methyl-2-oxobutanoate in the cytosol. L-Valine:2-oxoglutarate aminotransferase (EC 2.6.1.42, 2.6.1.6), encoded by SALA_RS00250.
- 2-Oxoglutarate + L-Leucine <-> L-Glutamate + 4MOP in the cytosol. L-Leucine:2-oxoglutarate aminotransferase (EC 2.6.1.42, 2.6.1.6, 2.6.1.67), encoded by SALA_RS00250.
- H2O + NAD + L-Leucine <-> NADH + NH3 + H+ + 4MOP in the cytosol. L-leucine:NAD+ oxidoreductase(deaminating) (EC 1.4.1.9), encoded by SALA_RS07710 and SALA_RS10020.
- H2O + NAD + L-Valine <-> NADH + NH3 + H+ + 3-Methyl-2-oxobutanoate in the cytosol. L-Valine:NAD+ oxidoreductase(deaminating) (EC 1.4.1.-, 1.4.1.23, 1.4.1.9), encoded by SALA_RS07710 and SALA_RS10020.
- H2O + Methacrylyl-CoA <-> (S)-3-Hydroxyisobutyryl-CoA in the cytosol. (S)-3-Hydroxyisobutyryl-CoA hydro-lyase (EC 4.2.1.17), encoded by SALA_RS01485 and SALA_RS02930 and SALA_RS09195 and SALA_RS04745 and SALA_RS04305 and SALA_RS15600 and SALA_RS04420 and SALA_RS07535 and SALA_RS04300 and SALA_RS06250 and SALA_RS01120.
- H2O + (S)-3-Hydroxyisobutyryl-CoA -> CoA + H+ + 3-Hydroxyisobutyrate in the cytosol. (S)-3-Hydroxyisobutyryl-CoA hydrolase (EC 3.1.2.4), encoded by SALA_RS15535.
- 2-methyl-3-hydroxy-butyryl-CoA <-> H2O + Tiglyl-CoA in the cytosol. (2S,3S)-3-Hydroxy-2-methylbutanoyl-CoA hydro-liase (EC 4.2.1.17), encoded by SALA_RS02930 and SALA_RS01485 and SALA_RS09195 and SALA_RS04745 and SALA_RS04305 and SALA_RS15600 and SALA_RS04420 and SALA_RS07535 and SALA_RS04300 and SALA_RS06250 and SALA_RS01120.
- FADH2 + Tiglyl-CoA -> FAD + H+ + 2-Methylbutyryl-CoA in the cytosol. Branched-chain acyl-CoA dehydrogenase (EC 1.3.99.12), encoded by SALA_RS15530.
- FADH2 + Dimethylacryloyl-CoA -> FAD + H+ + Isovaleryl-CoA in the cytosol. 3-Methylbutanoyl-CoA:(acceptor) 2,3-oxidoreductase (EC 1.3.8.4, 1.3.99.10, 1.3.99.3), encoded by SALA_RS07755.
- L-Alanine + 3-Oxo-2-methylpropanoate <-> Pyruvate + L-3-Amino-isobutyrate in the cytosol. L-Alanine:3-oxopropanoate aminotransferase (EC 2.6.1.18), encoded by SALA_RS05610 and SALA_RS05660.
- L-methylmalonyl-CoA <-> Succinyl-CoA in the cytosol. (R)-Methylmalonyl-CoA CoA-carbonylmutase (EC 5.4.99.2), encoded by SALA_RS06155.
- ATP + H2CO3 + Dimethylacryloyl-CoA <-> ADP + Phosphate + H+ + 3-Methylglutaconyl-CoA in the cytosol. 3-Methylcrotonoyl-CoA:carbon-dioxide ligase (ADP-forming) (EC 6.4.1.4), encoded by SALA_RS07775 or SALA_RS07770.

Genes: SALA_RS15070, SALA_RS06740, SALA_RS06735, SALA_RS15535, SALA_RS15530, SALA_RS06165, SALA_RS15705, SALA_RS04460, SALA_RS15600, SALA_RS06730, SALA_RS00250, SALA_RS07710, SALA_RS10020, SALA_RS01485, SALA_RS02930, SALA_RS09195, SALA_RS04745, SALA_RS04305, SALA_RS04420, SALA_RS07535, SALA_RS04300, SALA_RS06250, SALA_RS01120, SALA_RS06150, SALA_RS07755, SALA_RS05610, SALA_RS05660, SALA_RS06155, SALA_RS07775, SALA_RS07770, SALA_RS11005, SALA_RS16030, SALA_RS05065, SALA_RS03925, SALA_RS00575, SALA_RS06275, SALA_RS08325